De Novo Triacylglycerol Biosynthesis TG(14:1(9Z)/18:1(9Z)/20:4(8Z,11Z,14Z,17Z)) (SMP0064501, PW065511)

Organism: Mus musculus
Category: Metabolic

Summary:
A triglyceride (TG, triacylglycerol, TAG, or triacylglyceride) is an ester derived from glycerol and three fatty acids. Triglycerides are the main constituents of body fat in humans and other animals, as well as vegetable fat. They are also present in the blood to enable the bidirectional transference of adipose fat and blood glucose from the liver, and are a major component of human skin oils (Wikipedia). De novo biosynthesis of triglycerides is also known as the phosphatidic acid pathway, and it is mainly associated with the liver and adipose tissue. All membrane-localized enzymes are coloured dark green in the image. First, dihydroxyacetone phosphate (or glycerone phosphate) from glycolysis is used by the cytosolic enzyme glycerol-3-phosphate dehydrogenase [NAD(+)] to synthesize sn-glycerol 3-phosphate. Second, the mitochondrial outer membrane enzyme glycerol-3-phosphate acyltransferase esterifies an acyl-group to the sn-1 position of sn-glycerol 3-phosphate to form 1-acyl-sn-glycerol 3-phosphate (lysophosphatidic acid or LPA). The next three steps are localized to the endoplasmic reticulum membrane. The enzyme 1-acyl-sn-glycerol-3-phosphate acyltransferase converts LPA into phosphatidic acid (1,2-diacyl-sn-glycerol 3-phosphate) by esterifying an acyl-group to the sn-2 position of the glycerol backbone. Next, magnesium-dependent phosphatidate phosphatase catalyzes the conversion of phosphatidic acid into diacylglycerol. Last, the enzyme diacylglycerol O-acyltransferase synthesizes triacylglycerol from diacylglycerol and a fatty acyl-CoA.

Reactions and transport:
1. NADH + Dihydroxyacetone phosphate + Hydrogen Ion => NAD + Glycerol 3-phosphate; catalyst: Glycerol-3-phosphate dehydrogenase [NAD(+)], cytoplasmic (Gpd1)
2. Myristoleoyl-CoA + Glycerol 3-phosphate => Coenzyme A + LPA(14:1(9Z)/0:0); catalyst: Glycerol-3-phosphate acyltransferase 1, mitochondrial (Gpam)
3. Transport: LPA(14:1(9Z)/0:0) [Mitochondrial Outer Membrane] => LPA(14:1(9Z)/0:0) [Endoplasmic Reticulum Membrane]
4. Oleoyl-CoA + LPA(14:1(9Z)/0:0) => Coenzyme A + PA(14:1(9Z)/18:1(9Z)); catalyst: 1-acyl-sn-glycerol-3-phosphate acyltransferase beta (Agpat2)
5. Water + PA(14:1(9Z)/18:1(9Z)) => DG(14:1(9Z)/18:1(9Z)/0:0) + Phosphate; catalyst: Phosphatidate phosphatase LPIN1 (Lpin1)
6. DG(14:1(9Z)/18:1(9Z)/0:0) + Eicosatetraenoyl-CoA => Coenzyme A + TG(14:1(9Z)/18:1(9Z)/20:4(8Z,11Z,14Z,17Z)); catalyst: Diacylglycerol O-acyltransferase 1 (Dgat1)

Linked pathways:
Glycolysis via Dihydroxyacetone phosphate

Proteins:
Diacylglycerol O-acyltransferase 1 (Dgat1, Q9Z2A7); Glycerol-3-phosphate acyltransferase 1, mitochondrial (Gpam, Q61586); Phosphatidate phosphatase LPIN1 (Lpin1, Q91ZP3); 1-acyl-sn-glycerol-3-phosphate acyltransferase beta (Agpat2, Q8K3K7); Glycerol-3-phosphate dehydrogenase [NAD(+)], cytoplasmic (Gpd1, P13707)

Metabolites:
Coenzyme A; DG(14:1(9Z)/18:1(9Z)/0:0); Dihydroxyacetone phosphate; Eicosatetraenoyl-CoA; Glycerol 3-phosphate; Hydrogen Ion; LPA(14:1(9Z)/0:0); Myristoleoyl-CoA; NAD; NADH; Oleoyl-CoA; PA(14:1(9Z)/18:1(9Z)); Phosphate; TG(14:1(9Z)/18:1(9Z)/20:4(8Z,11Z,14Z,17Z)); Water